AGORA2 Mycobacterium abscessus 4S 0726 RA: Biotin metabolism
Organism: Mycobacterium abscessus 4S 0726 RA
7 reactions and 6 genes.
Reactions are grouped by the subsystem they have in other AGORA2 strains.

- L-alanine + H+ + Pimeloyl-CoA <-> 8-Amino-7-oxononanoate + CO2 + CoA in the cytoplasm. 8-amino-7-oxononanoate synthase (EC 2.3.1.47), no gene assigned.
- 8-Amino-7-oxononanoate + S-Adenosyl-L-methionine <-> S-Adenosyl-4-methylthio-2-oxobutanoate + 7,8-Diaminononanoate in the cytoplasm. adenosylmethionine-8-amino-7-oxononanoate transaminase (EC 2.6.1.62), encoded by 1001726.3.2323.peg or 1001726.3.4105.peg.
- ATP + CO2 + 7,8-Diaminononanoate -> ADP + Dethiobiotin + 3 H+ + phosphate in the cytoplasm. dethiobiotin synthase (EC 6.3.3.3), encoded by 1001726.3.2321.peg.
- S-Adenosyl-L-methionine + Dethiobiotin + Sulfur -> Biotin + 5-Deoxyadenosine + H+ + L-methionine in the cytoplasm. Biotin synthase (EC 2.8.1.6), encoded by 1001726.3.2319.peg.
- d-biotin d-sulfoxide + H+ + NADH -> Biotin + H2O + NAD+ in the cytoplasm. Biotin sulfoxide reductase (EC 1.-.-.-), encoded by HJ85_RS10080.
- d-biotin d-sulfoxide + H+ + NADPH -> Biotin + H2O + NADP+ in the cytoplasm. Biotin sulfoxide reductase (EC 1.-.-.-), encoded by HJ85_RS10080.
- Holocarboxylase (biotin covalent bound to Lys residue of apoC) + ATP + Bicarbonate <-> ADP + Carboxybiotin-carboxyl-carrier protein + H+ + phosphate in the cytoplasm. biotin-carboxyl-carrier-protein:carbon-dioxide ligase (ADP-forming) (EC 6.3.4.14), encoded by unknown genes and HJ85_RS06820 and HJ85_RS06820.

Genes: 1001726.3.2323.peg, 1001726.3.4105.peg, HJ85_RS10080, HJ85_RS06820, 1001726.3.2319.peg, 1001726.3.2321.peg